2702.517 (emmamglass/bacterialvaginosis_interactions): genome-scale metabolic model of Gardnerella vaginalis
File 2702.517.sbml in the GitHub repository emmamglass/bacterialvaginosis_interactions.

The model has 711 reactions, 751 metabolites and 370 genes. Metabolites by compartment: cytosol 684, extracellular 67.
The model file names no subsystems; reactions are grouped by the subsystem or pathway that their identifiers have in BiGG, VMH, KEGG or MetaCyc, so a group may be only a fragment of its pathway.

Subsystems (reactions, genes):
- Reactions with no subsystem: 89, 39
- Exchange and demand reactions: 68, 0
- Purine metabolism: 63, 52
- Transport: 60, 0
- Fatty acid biosynthesis: 34, 6
- Pyrimidine metabolism: 34, 33
- Cysteine and methionine metabolism: 18, 16
- Phenylalanine, tyrosine and tryptophan biosynthesis: 16, 14
- Glycolysis / Gluconeogenesis: 15, 21
- One carbon pool by folate: 14, 9
- Pentose phosphate pathway: 13, 17
- Arginine and proline metabolism: 13, 11
- Nicotinate and nicotinamide metabolism: 12, 11
- Folate biosynthesis: 12, 8
- Glycine, serine and threonine metabolism: 12, 13
- Alanine, aspartate and glutamate metabolism: 11, 15
- Starch and sucrose metabolism: 10, 15
- Terpenoid backbone biosynthesis: 9, 6
- Pantothenate and CoA biosynthesis: 9, 6
- Peptidoglycan biosynthesis: 8, 6
- Glycerophospholipid metabolism: 8, 7
- Amino sugar and nucleotide sugar metabolism: 7, 6
- Porphyrin and chlorophyll metabolism: 7, 10
- Thiamine metabolism: 7, 5
- Phenylalanine metabolism: 6, 11
- Drug metabolism - other enzymes: 6, 5
- Fructose and mannose metabolism: 5, 5
- Sphingolipid metabolism: 5, 3
- Tyrosine metabolism: 5, 4
- Lysine biosynthesis: 4, 7
- Valine, leucine and isoleucine degradation: 4, 3
- Selenocompound metabolism: 4, 11
- Galactose metabolism: 4, 7
- Glycerolipid metabolism: 4, 6
- Pyruvate metabolism: 4, 4
- Propanoate metabolism: 4, 4
- Riboflavin metabolism: 4, 3
- Vitamin B6 metabolism: 4, 2
- D-Glutamine and D-glutamate metabolism: 3, 3
- Valine, leucine and isoleucine biosynthesis: 3, 3
- Aminobenzoate degradation: 3, 3
- Citrate cycle (TCA cycle): 3, 4
- Nitrogen metabolism: 3, 6
- Methane metabolism: 3, 3
- Streptomycin biosynthesis: 3, 3
- Carbon fixation in photosynthetic organisms: 3, 4
- Cyanoamino acid metabolism: 3, 2
- Taurine and hypotaurine metabolism: 3, 2
- Aminoacyl-tRNA biosynthesis: 2, 4
- Tryptophan metabolism: 2, 3
- Ubiquinone and other terpenoid-quinone biosynthesis: 2, 3
- Chloroalkane and chloroalkene degradation: 2, 3
- Glutathione metabolism: 2, 1
- D-Alanine metabolism: 2, 4
- Naphthalene degradation: 2, 1
- Fatty Acid Degradation: 2, 2
- Butanoate metabolism: 2, 2
- molybdenum cofactor biosynthesis: 2, 3
- Biotin metabolism: 2, 2
- Glyoxylate and dicarboxylate metabolism: 2, 3
- Inositol phosphate metabolism: 2, 1
- Carotenoid biosynthesis: 2, 0
- hypotaurine degradation: 2, 0
- pyoverdine I biosynthesis: 2, 0
- archaetidylserine and archaetidylethanolamine biosynthesis: 2, 0
- fructoselysine and psicoselysine degradation: 2, 0
- Ascorbate and aldarate metabolism: 1, 4
- Glycosphingolipid biosynthesis - ganglio series: 1, 1
- enterobacterial common antigen biosynthesis: 1, 1
- Styrene degradation: 1, 2
- N-Glycan biosynthesis: 1, 2
- ribose phosphorylation: 1, 1
- Pentose and glucuronate interconversions: 1, 1
- Synthesis and degradation of ketone bodies: 1, 1
- cyanate degradation: 1, 1
- superpathway of seleno-compound metabolism: 1, 2
- Steroid hormone biosynthesis: 1, 1
- glycerol degradation V: 1, 1
- Chlorocyclohexane and chlorobenzene degradation: 1, 1
- lactose degradation II: 1, 2
- Fatty acid elongation: 1, 1
- Biosynthesis of ansamycins: 1, 2
- Histidine metabolism: 1, 1
- Limonene and pinene degradation: 1, 1
- Caprolactam degradation: 1, 1
- Sulfur metabolism: 1, 1
- Phenylpropanoid biosynthesis: 1, 2
- Butirosin and neomycin biosynthesis: 1, 1
- superpathway of ergosterol biosynthesis I: 1, 0
- superpathay of heme b biosynthesis from glutamate: 1, 0
- superpathway of phospholipid biosynthesis I (bacteria): 1, 0
- glycogen degradation I: 1, 0
- indole-3-acetate degradation: 1, 0
- L-methionine biosynthesis IV (archaea): 1, 0
- poly(ribitol phosphate) wall teichoic acid biosynthesis I (B. subtilis): 1, 0
- assimilatory sulfate reduction II: 1, 0
- hydrogen production I: 1, 0
- 1,3-propanediol biosynthesis (engineered): 1, 0
- iron reduction and absorption: 1, 0

Biomass reaction Biomass Reaction: 0.4 Protein biosynthesis + 0.15 RNA transcription + 0.05 DNA replication + 0.05 Lipid + 0.2 Cell Wall polymer + 0.2 Cofactor Pool + 20 H2O + 20 ATP => Biomass + 20 ADP + 20 Phosphate